# Cardiolipin Biosynthesis CL(16:0/18:1(11Z)/18:1(11Z)/16:0) (SMP0077360, PW078376)

Organism: Bos taurus
Category: Metabolic

## Summary
Cardiolipin (CL) is an important component of the inner mitochondrial membrane where it constitutes about 20% of the total lipid composition. It is essential for the optimal function of numerous enzymes that are involved in mitochondrial energy metabolism. (Wikipedia) Cardiolipin biosynthesis occurs mainly in the mitochondria, but there also exists an alternative synthesis route for CDP-diacylglycerol that takes place in the endoplasmic reticulum. This second route may supplement this pathway. All membrane-localized enzymes are coloured dark green in the image. First, dihydroxyacetone phosphate (or glycerone phosphate) from glycolysis is used by the cytosolic enzyme glycerol-3-phosphate dehydrogenase [NAD(+)] to synthesize sn-glycerol 3-phosphate. Second, the mitochondrial outer membrane enzyme glycerol-3-phosphate acyltransferase esterifies an acyl-group to the sn-1 position of sn-glycerol 3-phosphate to form 1-acyl-sn-glycerol 3-phosphate (lysophosphatidic acid or LPA). Third, the enzyme 1-acyl-sn-glycerol-3-phosphate acyltransferase converts LPA into phosphatidic acid (PA or 1,2-diacyl-sn-glycerol 3-phosphate) by esterifying an acyl-group to the sn-2 position of the glycerol backbone. PA is then transferred to the inner mitochondrial membrane to continue cardiolipin synthesis. Fourth, magnesium-dependent phosphatidate cytidylyltransferase catalyzes the conversion of PA into CDP-diacylglycerol. Fifth, CDP-diacylglycerol--glycerol-3-phosphate 3-phosphatidyltransferase synthesizes phosphatidylglycerophosphate (PGP). Sixth, phosphatidylglycerophosphatase and protein-tyrosine phosphatase dephosphorylates PGP to form phosphatidylglycerol (PG). Last, cardiolipin synthase catalyzes the synthesis of cardiolipin by transferring a phosphatidyl group from a second CDP-diacylglycerol to PG. It requires a divalent metal cation cofactor.

## Reactions
1. NADH + Dihydroxyacetone phosphate + Hydrogen Ion => NAD + Glycerol 3-phosphate; catalysed by Glycerol-3-phosphate dehydrogenase [NAD(+)], cytoplasmic (GPD1)
2. Palmityl-CoA + Glycerol 3-phosphate => Coenzyme A + LPA(16:0/0:0); catalysed by Dihydroxyacetone phosphate acyltransferase (GNPAT)
3. LPA(16:0/0:0) + cis-Vaccenoyl-CoA => Coenzyme A + PA(16:0/18:1(11Z)); catalysed by 1-acyl-sn-glycerol-3-phosphate acyltransferase delta (AGPAT4)
4. Transport: PA(16:0/18:1(11Z)) [Mitochondrial Outer Membrane] => PA(16:0/18:1(11Z)) [Mitochondrial Inner Membrane]
5. Cytidine triphosphate + PA(16:0/18:1(11Z)) => CDP-DG(16:0/18:1(11Z)) + Pyrophosphate; catalysed by Phosphatidate cytidylyltransferase 2 (CDS2); EC 2.7.7.41
6. CDP-DG(16:0/18:1(11Z)) + Glycerol 3-phosphate => Cytidine monophosphate + PGP(16:0/18:1(11Z)); catalysed by CDP-diacylglycerol--glycerol-3-phosphate 3-phosphatidyltransferase, mitochondrial (PGS1); EC 2.7.8.5
7. Water + PGP(16:0/18:1(11Z)) => PG(16:0/18:1(11Z)) + Phosphate; catalysed by Protein tyrosine phosphatase, mitochondrial 1 (PTPMT1)
8. CDP-DG(18:1(11Z)/16:0) + PG(16:0/18:1(11Z)) => Cytidine monophosphate + CL(16:0/18:1(11Z)/18:1(11Z)/16:0); catalysed by CRLS1 protein (CRLS1)

## Linked pathways
Glycolysis via Dihydroxyacetone phosphate

## Proteins
Glycerol-3-phosphate dehydrogenase [NAD(+)], cytoplasmic (GPD1, Q5EA88); Phosphatidate cytidylyltransferase 2 (CDS2, A0JNC1); Dihydroxyacetone phosphate acyltransferase (GNPAT, A4IF87); CDP-diacylglycerol--glycerol-3-phosphate 3-phosphatidyltransferase, mitochondrial (PGS1, Q2KJ28); CRLS1 protein (CRLS1, A5PJS7); Protein tyrosine phosphatase, mitochondrial 1 (PTPMT1, Q2NKZ7); 1-acyl-sn-glycerol-3-phosphate acyltransferase delta (AGPAT4, Q5E9R2)

## Metabolites
CDP-DG(16:0/18:1(11Z)); CDP-DG(18:1(11Z)/16:0); CL(16:0/18:1(11Z)/18:1(11Z)/16:0); Coenzyme A; Cytidine monophosphate; Cytidine triphosphate; Dihydroxyacetone phosphate; Glycerol 3-phosphate; Hydrogen Ion; LPA(16:0/0:0); NAD; NADH; PA(16:0/18:1(11Z)); PG(16:0/18:1(11Z)); PGP(16:0/18:1(11Z)); Palmityl-CoA; Phosphate; Pyrophosphate; Water; cis-Vaccenoyl-CoA